One subsystem of Path2Models BMID000000140285, a genome-scale metabolic model of Salinibacter ruber (strain M8): 2 reactions and 2 genes.
The model assigns no subsystems; reactions are grouped by the KEGG pathway of their KEGG reaction, so a group may be only a fragment of its pathway. Arrows are two-way because the pipeline did not curate directions.

- H(+) + NADH(2-) + retinal ⇌ all-trans-retinol + NAD(+) in the intracellular. retinol:NAD+ oxidoreductase (EC 1.1.1.1, 1.1.1.105), encoded by SRM_00890 or SRM_02533.
- H(+) + retinal + NADPH ⇌ all-trans-retinol + NADP(+) in the intracellular. retinol: NADP+ oxidoreductase (EC 1.1.1.-, 1.1.1.105, 1.1.1.300), encoded by SRM_00890 or SRM_02533.

Subsystem: Retinol metabolism